A KEGG organism pathway
Organism: Yersinia enterocolitica subsp. palearctica 105.5R(r) (serotype:O:9) (Prokaryotes > Bacteria > Enterobacteria > Yersinia)
Projected from a reference pathway through KEGG orthologs, so not all of it need apply to this organism.

Reactions:
* di-trans,poly-cis-Undecaprenyl diphosphate => di-trans,poly-cis-Undecaprenyl phosphate. di-trans,poly-cis-Undecaprenyl diphosphate + H2O <=> di-trans,poly-cis-Undecaprenyl phosphate + Orthophosphate (R05627, EC 3.6.1.27). Catalysed by undecaprenyl-diphosphatase: YE105_C3375; undecaprenyl-diphosphatase: YE105_C2638.
* UDP-N-acetyl-D-glucosamine + di-trans,poly-cis-Undecaprenyl phosphate => N-Acetyl-alpha-D-glucosaminyl-diphospho-ditrans,octacis-undecaprenol. UDP-N-acetyl-D-glucosamine + di-trans,poly-cis-Undecaprenyl phosphate <=> N-Acetyl-alpha-D-glucosaminyl-diphospho-ditrans,octacis-undecaprenol + UMP (R12859, EC 2.7.8.33). Catalysed by UDP-GlcNAc:undecaprenyl-phosphate/decaprenyl-phosphate GlcNAc-1-phosphate transferase: YE105_C0172.
* UDP-N-acetyl-alpha-D-glucosamine => UDP-2-acetamido-4-dehydro-2,6-dideoxyglucose. UDP-N-acetyl-alpha-D-glucosamine <=> UDP-2-acetamido-4-dehydro-2,6-dideoxyglucose + H2O (R10266, EC 4.2.1.135). Catalysed by UDP-N-acetylglucosamine 4,6-dehydratase: YE105_C1181.

This pathway is Teichoic acid biosynthesis - Yersinia enterocolitica subsp. palearctica 105.5R(r) (serotype:O:9).
KEGG pathway yep00552
Class: Metabolism > Glycan biosynthesis and metabolism
